capsiconiate biosynthesis in an organism or community that the file does not name
Subsystem of filtered-Reactions.tbl (DriesClose/Validation-PaRMMoSaHN), a genome-scale metabolic model of an organism or community that the file does not name. It holds 7 reactions and 2 genes.

reaction | equation | compartment | EC | gene rule | PMID
4-Hydroxycinnamyl aldehyde:NADP+ oxidoreductase (CoA-hydroxycinnamoylating) | H+ + NADPH + 4-Coumaroyl-CoA ⇌ NADP + CoA + p-Coumaraldehyde | cytosol | 1.2.1.44 | MAHDIM_08260 | -
Caffeic aldehyde:NADP+ oxidoreductase (CoA-caffeoylating) | NADP + CoA + Caffeyl aldehyde ⇌ H+ + NADPH + Caffeoyl-CoA | cytosol | 1.2.1.44 | MAHDIM_08260 | -
sinapoyl aldehyde:NADP+ oxidoreductase (CoA-sinapoylating) | H+ + NADPH + Sinapoyl-CoA ⇌ NADP + CoA + Sinapaldehyde | cytosol | 1.2.1.44 | MAHDIM_08260 | -
cinnamaldehyde:NADP+ oxidoreductase (CoA-cinnamoylating) | NADP + CoA + Cinnamaldehyde ⇌ H+ + NADPH + Cinnamoyl-CoA | cytosol | 1.2.1.44 | MAHDIM_08260 | -
coniferyl alcohol:NADP+ oxidoreductase | NADP + Coniferol ⇌ H+ + NADPH + Ferulaldehyde | cytosol | 1.1.1.195 | MAHDIM_10250 | -
Coniferyl aldehyde:NADP+ oxidoreductase (CoA-feruloylating) | NADP + CoA + Ferulaldehyde ⇌ H+ + NADPH + Feruloyl-CoA | cytosol | 1.2.1.44 | MAHDIM_08260 | -
cinnamaldehyde:NADP+ oxidoreductase (CoA-cinnamoylating) | NADPH + 5-Hydroxyferuloyl-CoA ⇌ NADP + CoA + 5-Hydroxyconiferaldehyde | cytosol | 1.2.1.44 | MAHDIM_08260 | -

Genes: MAHDIM_08260, MAHDIM_10250